Gut microbiome atlas model msp_0709: genome-scale metabolic model of Firmicutes bacterium CAG:341 (metagenomic species pangenome msp_0709)
An automatically built model of a metagenomic species pangenome from the Human Gut Microbiome Atlas. It has no gene rules.

The model has 1543 reactions, 1526 metabolites and 0 genes. Metabolites by compartment: cytosol 1372, boundary 150, extracellular 3, extracellularC 1.
The model file names no subsystems; reactions are grouped by the subsystem or pathway that their identifiers have in BiGG, VMH, KEGG or MetaCyc, so a group may be only a fragment of its pathway.

Subsystems (reactions, genes):
- Reactions with no subsystem: 450, 0
- Transport: 162, 0
- Exchange and demand reactions: 140, 0
- Purine metabolism: 60, 0
- Pyrimidine metabolism: 46, 0
- Cysteine and methionine metabolism: 35, 0
- Porphyrin and chlorophyll metabolism: 20, 0
- Arginine and proline metabolism: 20, 0
- Pentose and glucuronate interconversions: 20, 0
- Glycolysis / Gluconeogenesis: 19, 0
- Amino sugar and nucleotide sugar metabolism: 18, 0
- Galactose metabolism: 18, 0
- Phenylalanine, tyrosine and tryptophan biosynthesis: 18, 0
- Nicotinate and nicotinamide metabolism: 17, 0
- One carbon pool by folate: 17, 0
- Aminoacyl-tRNA biosynthesis: 17, 0
- Terpenoid backbone biosynthesis: 16, 0
- Alanine, aspartate and glutamate metabolism: 15, 0
- Lysine biosynthesis: 15, 0
- Starch and sucrose metabolism: 14, 0
- Folate biosynthesis: 14, 0
- Glycerolipid metabolism: 14, 0
- Valine, leucine and isoleucine biosynthesis: 14, 0
- Fructose and mannose metabolism: 13, 0
- Pentose phosphate pathway: 13, 0
- Glycine, serine and threonine metabolism: 12, 0
- Histidine metabolism: 12, 0
- Pantothenate and CoA biosynthesis: 10, 0
- Propanoate metabolism: 10, 0
- Ubiquinone and other terpenoid-quinone biosynthesis: 10, 0
- Fatty acid biosynthesis: 10, 0
- Glycerophospholipid metabolism: 10, 0
- Drug metabolism - other enzymes: 10, 0
- Pyruvate metabolism: 9, 0
- Citrate cycle (TCA cycle): 9, 0
- Glyoxylate and dicarboxylate metabolism: 9, 0
- Thiamine metabolism: 9, 0
- Peptidoglycan biosynthesis: 9, 0
- Phenylalanine metabolism: 8, 0
- Butanoate metabolism: 8, 0
- Sphingolipid metabolism: 8, 0
- Vitamin B6 metabolism: 7, 0
- Streptomycin biosynthesis: 7, 0
- Valine, leucine and isoleucine degradation: 7, 0
- Inositol phosphate metabolism: 6, 0
- Sulfur metabolism: 5, 0
- Methane metabolism: 5, 0
- Fatty Acid Degradation: 5, 0
- Selenocompound metabolism: 5, 0
- Nitrogen metabolism: 4, 0
- Riboflavin metabolism: 4, 0
- Lysine degradation: 4, 0
- Biotin metabolism: 4, 0
- Retinol metabolism: 4, 0
- Primary bile acid biosynthesis: 4, 0
- Ascorbate and aldarate metabolism: 4, 0
- Steroid hormone biosynthesis: 4, 0
- Glutathione metabolism: 3, 0
- Taurine and hypotaurine metabolism: 3, 0
- D-Glutamine and D-glutamate metabolism: 3, 0
- D-Alanine metabolism: 3, 0
- beta-Alanine metabolism: 3, 0
- Benzoate degradation: 3, 0
- Lipopolysaccharide biosynthesis: 3, 0
- D-Arginine and D-ornithine metabolism: 3, 0
- Steroid biosynthesis: 3, 0
- Isoquinoline alkaloid biosynthesis: 3, 0
- alpha-Linolenic acid metabolism: 3, 0
- Nitrotoluene degradation: 3, 0
- Synthesis and degradation of ketone bodies: 2, 0
- Carbon fixation in photosynthetic organisms: 2, 0
- L-idonate degradation: 2, 0
- Cyanoamino acid metabolism: 2, 0
- Phosphonate and phosphinate metabolism: 2, 0
- Tyrosine metabolism: 2, 0
- Ether lipid metabolism: 2, 0
- Phenylpropanoid biosynthesis: 2, 0
- Butirosin and neomycin biosynthesis: 2, 0
- Naphthalene degradation: 2, 0
- adenosylcobalamin biosynthesis II (aerobic): 2, 0
- tetrahydropteridine recycling: 2, 0
- Glycosphingolipid biosynthesis - ganglio series: 2, 0
- Chloroalkane and chloroalkene degradation: 2, 0
- (aminomethyl)phosphonate degradation: 1, 0
- pyruvate fermentation to acetate and lactate I: 1, 0
- superoxide radicals degradation: 1, 0
- glucose and glucose-1-phosphate degradation: 1, 0
- superpathway of chorismate metabolism: 1, 0
- S-methyl-5-thio-alpha-D-ribose 1-phosphate degradation II: 1, 0
- Tryptophan metabolism: 1, 0
- glycerol degradation V: 1, 0
- choline-O-sulfate degradation: 1, 0
- succinoglycan biosynthesis: 1, 0
- D-arabinose degradation II: 1, 0
- sedoheptulose bisphosphate bypass: 1, 0
- L-lysine biosynthesis I: 1, 0
- glycocholate metabolism (bacteria): 1, 0
- methylglyoxal degradation VI: 1, 0
- L-cysteine degradation III: 1, 0
- superpathway of seleno-compound metabolism: 1, 0
- Caprolactam degradation: 1, 0
- enterobacterial common antigen biosynthesis: 1, 0
- lactose degradation II: 1, 0
- Chlorocyclohexane and chlorobenzene degradation: 1, 0
- acetyl-CoA fermentation to butanoate II: 1, 0
- Biosynthesis of ansamycins: 1, 0
- Metabolism of xenobiotics by cytochrome P450: 1, 0
- colanic acid building blocks biosynthesis: 1, 0
- kojibiose degradation: 1, 0
- long-chain fatty acid activation: 1, 0
- N-Glycan biosynthesis: 1, 0
- S-adenosyl-L-methionine cycle I: 1, 0
- UREA CYCLE: 1, 0
- Biosynthesis of unsaturated fatty acids: 1, 0
- Aminobenzoate degradation: 1, 0
- Geraniol degradation: 1, 0
- superpathway of cytosolic glycolysis (plants), pyruvate dehydrogenase and TCA cycle: 1, 0
- superpathway of branched chain amino acid biosynthesis: 1, 0
- superpathway of phospholipid biosynthesis I (bacteria): 1, 0
- Flavone and flavonol biosynthesis: 1, 0
- Lipoic acid metabolism: 1, 0
- sulfide oxidation III (persulfide dioxygenase): 1, 0
- Polyketide sugar unit biosynthesis: 1, 0
- ATP biosynthesis: 1, 0
- L-leucine degradation I: 1, 0

Biomass reaction Biomass_Bacteria: 54.613 H2O + 59.98 ATP + 0.001787 NAD + 4.5e-05 NADH + 0.000335 NADPH + 0.000112 NADP + 0.000168 CoA + 0.01128 NH3 + 0.000223 FAD + 0.000223 Pyridoxal phosphate + 0.000223 S-Adenosyl-L-methionine + 0.000279 Acetyl-CoA + 0.2557 L-Glutamate + 0.000223 Heme + 0.003008 Mn2+ + 0.5953 Glycine + 0.003008 Zn2+ + 0.4991 L-Alanine + 0.2091 GTP + 0.3334 L-Lysine + 0.2342 L-Aspartate + 0.000223 GSH + 0.00376 Sulfate + 0.2874 L-Arginine + 0.1298 CTP + 0.2557 L-Glutamine + 0.2097 L-Serine + 0.000223 TPP + 0.003008 Cu2+ + 0.1493 L-Methionine + 0.1401 UTP + 0.004512 Ca2+ + 0.05523 L-Tryptophan + 0.18 L-Phenylalanine + 0.134 L-Tyrosine + 3.1e-05 Malonyl-CoA + 9.8e-05 Succinyl-CoA + 0.08899 L-Cysteine + 0.000223 Tetrahydrofolate + 0.004512 Cl- + 0.4378 L-Leucine + 0.02481 dATP + 0.03327 Putrescine + 0.0921 L-Histidine + 0.000223 5-10-Methylenetetrahydrofolate + 0.2148 L-Proline + 0.2342 L-Asparagine + 0.003008 Co2+ + 0.4119 L-Valine + 0.2465 L-Threonine + 0.000223 10-Formyltetrahydrofolate + 0.000223 Chorismate + 0.000223 Riboflavin + 0.02561 dGTP + 0.007519 Mg + 0.006744 Spermidine + 0.2823 L-Isoleucine + 0.000223 5-Methyltetrahydrofolate + 0.02561 dCTP + 0.02481 TTP + 0.000223 Siroheme + 5.5e-05 Bactoprenyl diphosphate + 0.006767 Fe2+ + 0.006767 fe3 + 0.001345 two linked disacharide tripeptide murein units (uncrosslinked, middle of chain) + 0.000605 two disacharide linked murein units, tripeptide crosslinked tetrapeptide (A2pm->D-ala) (middle of chain) + 0.005381 two linked disacharide tetrapeptide murein units (uncrosslinked, middle of chain) + 0.005448 two disacharide linked murein units, tetrapeptide corsslinked tetrapeptide (A2pm->D-ala) (middle of chain) + 0.000673 three disacharide linked murein units (tetrapeptide crosslinked tetrapeptide (A2pm->D-ala) & tetrapeptide corsslinked tetrapeptide (A2pm->D-ala)) (middle of chain) => 59.81 ADP + 58.8062 Phosphate + 0.7498 PPi + 59.81 H+ + Biomass